Lreu_LR17 (Lactobacillus_reuteri_MM41A_GEM): genome-scale metabolic model of Limosilactobacillus reuteri

The model has 1044 reactions, 927 metabolites and 1007 genes. Metabolites by compartment: cytosol 767, extracellular space 106, default 54.
The model file names no subsystems; reactions are grouped by the subsystem or pathway that their identifiers have in BiGG, VMH, KEGG or MetaCyc, so a group may be only a fragment of its pathway.

Subsystems (reactions, genes):
- Transport: 115, 212
- Reactions with no subsystem: 107, 129
- Exchange and demand reactions: 105, 0
- Cofactor and Prosthetic Group Biosynthesis: 100, 105
- Nucleotide Salvage Pathway: 89, 74
- Cell Envelope Biosynthesis: 87, 38
- Alternate Carbon Metabolism: 52, 100
- Transport, extracellular: 39, 23
- Membrane Lipid Metabolism: 25, 26
- Glycerophospholipid metabolism: 25, 11
- Purine and Pyrimidine Biosynthesis: 25, 38
- tRNA charging: 19, 24
- Methionine Metabolism: 16, 20
- Tyrosine, Tryptophan, and Phenylalanine Metabolism: 16, 24
- Amino Acid Metabolism: 15, 13
- Threonine and Lysine Metabolism: 15, 20
- Glycolysis / Gluconeogenesis: 15, 52
- Arginine and proline metabolism: 14, 20
- Folate Metabolism: 11, 15
- Citric Acid Cycle: 9, 23
- Pentose phosphate pathway: 8, 15
- Oxidative Phosphorylation: 8, 15
- Alanine and Aspartate Metabolism: 7, 11
- Sterol Biosynthesis: 7, 5
- Glycine and Serine Metabolism: 6, 14
- Peptidoglycan Metabolism: 6, 4
- Pyruvate metabolism: 5, 20
- Anaplerotic Reactions: 5, 9
- Carbohydrates and related molecules: 4, 3
- Nitrogen metabolism: 4, 7
- Cysteine Metabolism: 4, 8
- Purine metabolism: 4, 7
- Metabolite Repair: 4, 2
- Butanoate metabolism: 3, 1
- Nucleotide Metabolism: 3, 5
- Glycerolipid metabolism: 3, 9
- Methylglyoxal Metabolism: 3, 6
- Fatty Acid Metabolism: 3, 1
- Pyrimidine metabolism: 3, 2
- Valine, leucine and isoleucine degradation: 3, 4
- Porphyrin and chlorophyll metabolism: 3, 4
- Valine, leucine, and isoleucine metabolism: 2, 7
- Carbohydrate Metabolism: 2, 3
- Nucleotides and nucleic acids: 2, 3
- Vitamins and Cofactor Biosynthesis: 2, 2
- Thiamine metabolism: 2, 4
- Membrane bioenergetics: 2, 9
- Amino acids and related molecules: 2, 3
- Cholesterol metabolism: 2, 3
- Teichoic acid biosynthesis: 2, 2
- Galactose metabolism: 2, 2
- Lipopolysaccharide Biosynthesis / Recycling: 2, 2
- Glutamate metabolism: 2, 3
- Histidine metabolism: 2, 4
- Starch and sucrose metabolism: 2, 7
- Transport of unknown mechanism: 1, 0
- Riboflavin metabolism: 1, 3
- IMP Biosynthesis: 1, 3
- 1 2 Propanediol Catabolism: 1, 2
- Peptidoglycan biosynthesis: 1, 2
- Coenzymes and prosthetic groups: 1, 1
- ATP-driven transport: 1, 2
- Biomass and maintenance functions: 1, 2
- Transport, Inner Membrane: 1, 16
- Benzoate degradation: 1, 2
- Folate biosynthesis: 1, 1
- Putative Transporters: 1, 1
- Glyoxylate Metabolism: 1, 1
- Nicotinate and nicotinamide metabolism: 1, 2
- Aromatic Compounds Degradation, Nicotinic acid pathway: 1, 1
- Fructose and mannose metabolism: 1, 1
- PEP-dependent transporter: 1, 8
- Selenoamino acid metabolism: 1, 3
- Transport, Outer Membrane Porin: 1, 1
- Tryptophan metabolism: 1, 3
- Polyprenyl Metabolism: 1, 1

Biomass reaction Biomass equation LLA specific: 0.0064 capsular polysaccharide linkage unit LRE specific [default] + 0.00074 DNA composition lactis specific [cytosol] + 0.00015 Lipoteichoic acid n16 with 0 38 ala and 062 gal [cytosol] + 0.119 Peptidoglycan [cytosol] + 0.004201 Protein for biomass lactis specific v3 [cytosol] + 0.00329 RNA biosynthesis lactis [cytosol] + 39.4 ATP [cytosol] + 0.000138 Cardiolipin lactis specific [cytosol] + 0.0002 Coenzyme A [cytosol] + 9.6e-05 Diglucosyl 1 2 diacylglycerol [cytosol] + 39.4 H2O [cytosol] + 1.3e-05 1 lysyl phosphatidyl glycerol LRE specific [default] + 1.3e-05 Monoglucosyl 1 2 diacylglycerol [cytosol] + 0.002 Nicotinamide adenine dinucleotide [cytosol] + 6.1e-05 Phospatidylglycerol Lactis specific [cytosol] + 1e-05 5,6,7,8-Tetrahydrofolate [cytosol] + 1e-05 Thiamine diphosphate [cytosol] + 0.0002 Undecaprenyl diphosphate [cytosol] => 39.4 ADP [cytosol] + 39.4 H+ [cytosol] + 39.4 Phosphate [cytosol]

Biomass reaction Biomass equation LLA specific: 0.0064 capsular polysaccharide linkage unit LRE specific [default] + 0.00074 DNA composition lactis specific [cytosol] + 0.00015 Lipoteichoic acid n16 with 0 38 ala and 062 gal [cytosol] + 0.119 Peptidoglycan [cytosol] + 0.004201 Protein for biomass lactis specific v3 [cytosol] + 0.00329 RNA biosynthesis lactis [cytosol] + 0.000138 Cardiolipin lactis specific [cytosol] + 0.0002 Coenzyme A [cytosol] + 9.6e-05 Diglucosyl 1 2 diacylglycerol [cytosol] + H2O [cytosol] + 1.3e-05 1 lysyl phosphatidyl glycerol LRE specific [default] + 1.3e-05 Monoglucosyl 1 2 diacylglycerol [cytosol] + 0.002 Nicotinamide adenine dinucleotide [cytosol] + 6.1e-05 Phospatidylglycerol Lactis specific [cytosol] + 1e-05 5,6,7,8-Tetrahydrofolate [cytosol] + 1e-05 Thiamine diphosphate [cytosol] + 0.0002 Undecaprenyl diphosphate [cytosol] =>